Path2Models BMID000000142698: Glycerolipid metabolism
Organism: Corynebacterium ulcerans 809
7 reactions and 6 genes.
The model assigns no subsystems; reactions are grouped by the KEGG pathway of their KEGG reaction, so a group may be only a fragment of its pathway. Arrows are two-way because the pipeline did not curate directions.

reaction | equation | compartment | EC | gene rule | PMID
MNXR2756_i: ATP:(R)-glycerate 3-phosphotransferase | H(+) + 3-phospho-D-glycerate + ADP ⇌ D-glycerate + ATP | intracellular | 2.7.1.31 | CULC809_RS07420 [CULC809_01446] | -
MNXR7806_i: acyl-CoA:1-acyl-sn-glycerol-3-phosphate 2-O-acyltransferase | a 1,2-diacylglycerol-3-phosphate + CoA ⇌ 1-acyl-sn-glycerol 3-phosphate + acyl-CoA | intracellular | 2.3.1.51 | CULC809_RS07775 [CULC809_01518] | -
MNXR1537_i: ATP:glycerone phosphotransferase | H(+) + ADP + glycerone phosphate ⇌ ATP + glycerone | intracellular | 2.7.1.29 | dhaL [CULC809_01118] or dhaK [CULC809_01119] | -
MNXR2755_i: glycerol:NAD+ 2-oxidoreductase | H(+) + NADH(2-) + glycerone ⇌ NAD(+) + alditol | intracellular | 1.1.1.1, 1.1.1.14, 1.1.1.287, 1.1.1.6, 1.1.99.22 | CULC809_RS09135 [CULC809_01775] | -
MNXR2771_i: ATP:glycerol 3-phosphotransferase | H(+) + sn-glycerol 3-phosphate(2-) + ADP ⇌ ATP + alditol | intracellular | 2.7.1.30 | glpK [CULC809_00141] | -
MNXR6857_i: glycerol:NADP+ 2-oxidoreductase (glycerone-forming) | H(+) + glycerone + NADPH ⇌ NADP(+) + alditol | intracellular | 1.1.1.-, 1.1.1.156 | CULC809_RS09135 [CULC809_01775] | -
MNXR2452_i: sn-glycerol-3-phosphate phosphohydrolase | H2O + sn-glycerol 3-phosphate(2-) ⇌ alditol + phosphate | intracellular | 3.1.3.21 | glpK [CULC809_00141] | -